07_14_2015_model (marichards/methanococcus): genome-scale metabolic model of an organism or community that the file does not name
File 07_14_2015_model.mat in the GitHub repository marichards/methanococcus.
M_maripaludis_probanno.xml

The model has 662 reactions, 687 metabolites and 503 genes. Metabolites by compartment: cytosol 641, extracellular space 46.

Subsystems (reactions, genes):
- Exchange: 49, 0
- Transport: 48, 62
- Reactions with no subsystem: 41, 29
- Glycerolipid and Glycerophospholipid Metabolism (Bacteria): 30, 5
- Coenzyme B12 Biosynthesis: 27, 19
- Protein Degradation: 19, 2
- Tetrahydromethanopterin Biosynthesis: 19, 7
- Coenzyme B Biosynthesis: 17, 4
- Methanogenesis: 14, 98
- Fatty Acid Biosynthesis: 13, 1
- Glycolysis and Gluconeogenesis: 12, 9
- Histidine Biosynthesis: 12, 13
- De Novo Purine Biosynthesis: 11, 12
- Methionine Biosynthesis: 10, 7
- Teichoic and Lipoteichoic Acids Biosynthesis: 10, 1
- Unsaturated Fatty Acid Biosynthesis; Biotin Biosynthesis: 10, 1
- Arginine Biosynthesis: 9, 8
- Chorismate Synthesis: 9, 8
- NAD/NADP Cofactor Biosynthesis: 9, 6
- Purine Conversions: 9, 6
- Riboflavin, FMN, and FAD Metabolism: 8, 4
- Branched Chain Amino Acid Biosynthesis: 8, 6
- Heme and Siroheme Biosynthesis: 8, 9
- Coenzyme A Biosynthesis: 8, 7
- Tryptophan Synthesis: 8, 7
- Purine Conversions; Pyrimidine Conversions: 8, 1
- Pyrimidine Conversions: 8, 5
- Menaquinone and Phylloquinone Biosynthesis: 8, 0
- Coenzyme F420 Biosynthesis: 8, 6
- De Novo Pyrimidine Synthesis: 7, 9
- Lysine Biosynthesis DAP Pathway: 7, 6
- Methanofuran Biosynthesis: 7, 2
- Peptidoglycan Biosynthesis: 6, 4
- Folate Biosynthesis: 6, 2
- Thiamin Biosynthesis: 6, 4
- Isoprenoid Biosynthesis; Archaeal Lipids: 6, 4
- Coenzyme M Biosynthesis: 5, 5
- Coenzyme A Biosynthesis; Branched Chain Amino Acid Biosynthesis: 5, 2
- TCA Cycle: 5, 11
- Coenzyme F430 Biosynthesis: 5, 0
- Glutamine/Glutamate/Aspartate/Asparagine Biosynthesis: 4, 5
- Pentose Phosphate Pathway: 4, 4
- Ribonucleotide Reduction: 4, 1
- Amino Acid Biosynthesis: 4, 6
- Methionine Salvage: 4, 4
- Biotin Biosynthesis: 4, 4
- Polyprenyl Diphosphate Biosynthesis: 4, 1
- Archaeal Lipids: 3, 1
- Protein Acetylation and Deacetylation in Bacteria: 3, 1
- Sialic Acid Metabolism: 3, 3
- Ubiquionine Biosynthesis: 3, 2
- Pyruvate Metabolism II: Acetyl-CoA, Acetogenesis from Pyruvate: 3, 2
- L-Fucose Utilization: 3, 1
- Polyamine Metabolism: 2, 2
- Threonine and Homoserine Biosynthesis: 2, 1
- N-Linked Glycosylation in Bacteria: 2, 1
- Phenylalanine and Tyrosine Branches from Chorismate: 2, 3
- Branched Chain Amino Acid Degradation Regulons: 2, 2
- Mannose Metabolism: 2, 2
- Sulfate Assimilation: 2, 2
- dTDP-Rhamnose Synthesis: 2, 2
- Threonine Degradation; Glycine Biosynthesis: 2, 0
- KDO2-Lipid A Biosynthesis: 2, 2
- Glutathione Biosynthesis: 2, 2
- Glycolysis: 2, 1
- Glycolate, Glyoxylate Interconversions: 2, 0
- Colanic Acid Biosynthesis: 2, 0
- Protocatechuate branch of beta-ketoadipate pathway: 1, 2
- Glyoxylate Bypass: 1, 1
- Lysine Degradation: 1, 1
- Serine Biosynthesis: 1, 2
- Selenocysteine Metabolism: 1, 1
- Creatine and Creatinine Degradation: 1, 1
- Ribosome LSU (Bacteria): 1, 18
- Acetoin, Butanediol Metabolism: 1, 1
- Formaldehyde Assimilation: Ribulose Monophosphate Pathway: 1, 1
- DNA-Replication: 1, 7
- Alanine Biosynthesis: 1, 1
- Folate Biosynthesis; Pentose Phosphate Pathway: 1, 1
- Valine, Leucine, and Isoleucine Biosynthesis: 1, 1
- Pyridoxin(Vitamin B6) Biosynthesis: 1, 2
- tRNA Modification (Bacteria); rRNA Modification (Bacteria): 1, 1
- Glycine Reductase, Sarcosine Reductase, and Betaine Reductase: 1, 2
- Branched Chain Amino Acid Biosynthesis; Acetoin, Butanediol Metabolism: 1, 2
- tRNA Modification (Bacteria): 1, 2
- Nitrogen Fixation: 1, 6
- Methionine Degradation: 1, 2
- Pyruvate Alanine Serine Interconversions: 1, 1
- Sphingolipid Biosynthesis; Biotin Biosynthesis: 1, 1
- Pentose Phosphate Pathway; De Novo Purine Biosynthesis: 1, 1
- Pyruvate:Ferredoxin Oxidoreductase: 1, 6
- Sucrose Metabolism; Teichuronic Acid Biosynthesis: 1, 1
- tRNA Aminoacylation; Heme and Siroheme Biosynthesis: 1, 1
- cAMP Signaling in Bacteria; Purine Conversions: 1, 2
- Folate Biosynthesis; Tryptophan Synthesis: 1, 1
- HMG CoA Synthesis: 1, 1
- Histidine Biosynthesis; Purine Conversions: 1, 1
- cAMP Signaling in Bacteria: 1, 2
- Methionine Biosynthesis/Degradation: 1, 1
- Lysine Biosynthesis DAP Pathway; Threonine and Homoserine Biosynthesis: 1, 1
- Branched Chain Amino Acid Synthesis; Acetoin, Butanediol Metabolism: 1, 2
- Peptidoglycan Biosynthesis; Amino Acid Biosynthesis: 1, 1
- Glycolysis and Gluconeogenesis; Theronine and Homoserine Biosynthesis: 1, 3
- Glycogen Metabolism: 1, 1
- Thioredoxin-disulfide Reductase; Pyrimidine Conversions: 1, 1
- Sucrose Metabolism: 1, 1
- Peptide Methionine Sufoxide Reductase: 1, 1
- Lysine Biosynthesis; Threonine and Homoserine Biosynthesis: 1, 1
- Glycine and Serine Utilization: 1, 1
- Isoprenoid Biosynthesis: 1, 1
- Succinate Dehydrogenase: 1, 2
- Coenzyme B12 Synthesis: 1, 1
- Glycine and Serine Utilization; Serine Biosynthesis: 1, 2
- HPr Catabolite Repression System: 1, 1
- Polyamine Metabnolism; Arginine and Ornithine Degradation: 1, 1
- Non-Growth Associated Maintenance: 1, 0
- Hydroxyaromatic Decarboxylase Family: 1, 2
- Glycine and Serine Utilization; Serine Biosynthesis; Pyridoxin Biosynthesis: 1, 1
- Glutathione: Biosynthesis and gamma-Glutamyl Cycle: 1, 0
- Chorismate Synthesis; Phenylalanine Synthesis: 1, 0
- CO2 Uptake, Carboxysome: 1, 2
- LOS Core Oligosaccharide Biosynthesis: 1, 3
- Inorganic Sulfur Assimilation: 1, 0
- Glycine and Serine Utilization; Threonine Degradation; Glycine Biosynthesis: 1, 1
- Polyamine Metabolism; Arginine and Ornithine Degradation: 1, 0
- Glutathione: Redox Cycle: 1, 1
- LOS core oligosaccharide biosynthesis: 1, 1
- Triacylglycerol Metabolism: 1, 1
- Coenzyme B12 Biosynthesis; Heme and Siroheme Biosynthesis: 1, 1
- Threonine Degradation; Arginine and Ornithine Degradation: 1, 0
- Pyruvate Metabolism I: Anaplerotic Reactions, PEP: 1, 2
- Cysteine Biosynthesis: 1, 1
- Formate Hydrogenase: 1, 1
- Anaerobic Respiratory Reductases: 1, 1
- Arginine and Ornithine Degradation: 1, 1
- Tryptophan Catabolism; Pyruvate Metabolism II: Acetyl-CoA, Acetogenesis from Pyruvate: 1, 1
- Sulfur Assimilation: 1, 0
- Serine-Glyoxylate Cycle: 1, 0
- Methylglyoxal Metabolism: 1, 0
- Exchange and demand reactions: 1, 0

Biomass reaction GramNegativeBiomass auto biomass: 0.246697 L-Arginine + 0.00309647 CoA + 0.127801 L-Methionine + 35.5403 H2O + 0.427934 L-Alanine + 0.211073 L-Threonine + 0.00309647 NADP + 0.00309647 Mg + 0.00309647 NAD + 0.00309647 Riboflavin + 40.1102 ATP + 0.200831 L-Aspartate + 0.50987 Glycine + 0.285438 L-Lysine + 0.179456 L-Serine + 0.00309647 Siroheme + 0.00309647 Fe2 + 0.0841036 CTP + 0.135407 GTP + 0.00309647 Putrescine + 0.00309647 Spermidine + 0.219088 L-Glutamate + 0.219088 L-Glutamine + 0.0214393 dATP + 0.0761465 L-Cysteine + 0.0214393 TTP + 0.375389 L-Leucine + 0.00309647 K + 0.00309647 S-Adenosyl-L-methionine + Protein_biosynthesis + 0.0908319 UTP + 0.120677 L-Tyrosine + DNA_replication + 0.00309647 Co2 + 0.200831 L-Asparagine + 0.0030965 H4MPT + 0.0030965 CoM + 0.00309647 FAD + 0.0472019 L-Tryptophan + 0.0106076 dCTP + 0.00309647 Pyridoxal_phosphate + 0.184355 L-Proline + 0.00309647 TPP + 0.0030965 HTP + 0.0030965 Methanofuran + RNA_transcription + 0.0030965 Coenzyme_F420 + 0.241799 L-Isoleucine + 0.154519 L-Phenylalanine + 0.0106076 dGTP + 0.0792636 L-Histidine + 0.00309647 Cl- + 0.352233 L-Valine + 0.00309647 2-Demethylmenaquinone_8 + 0.00309647 fe3 + 0.00309647 GSH + 0.00309647 Ca2 + 0.00309647 Calomide + 0.00309647 ACP + 0.0030965 Factor_430 + 0.0030965 Coenzyme_F420-3 + 0.0030965 Molybdenum => 40 H + 39.9969 Phosphate + 40 ADP + 0.484612 PPi + 0.00309647 Dimethylbenzimidazole + 0.00309647 apo-ACP + Biomass + 0.00309647 Cobinamide